Aminobenzoate degradation in Borrelia duttonii (strain Ly)
Subsystem of Path2Models BMID000000141593, a genome-scale metabolic model of Borrelia duttonii (strain Ly). It holds 1 reaction and 1 gene.
The model assigns no subsystems; reactions are grouped by the KEGG pathway of their KEGG reaction, so a group may be only a fragment of its pathway. Arrows are two-way because the pipeline did not curate directions.

1. Benzoyl phosphate phosphohydrolase, EC 3.6.1.7
   H2O + Benzoyl phosphate <-> 2 H(+) + benzoate + phosphate  (intracellular)
   Genes: BDU_13012